A KEGG organism pathway
Organism: Amycolatopsis sp. TNS106 (Prokaryotes > Bacteria > Actinomycetota > Amycolatopsis)
Derived from the reference map by orthology, which does not show that the pathway is active here.
Only part of this genome's gene assignments is listed here.

[Reactions]
* 3-Oxo-OPC8-CoA => OPC6-CoA. OPC6-CoA + Acetyl-CoA <=> CoA + 3-Oxo-OPC8-CoA (R07891, EC 2.3.1.16). Catalysed by acetyl-CoA acyltransferase: CVV72_16480, CVV72_22505.
* 3-Oxo-OPC6-CoA => OPC4-CoA. OPC4-CoA + Acetyl-CoA <=> CoA + 3-Oxo-OPC6-CoA (R07895, EC 2.3.1.16). Catalysed by acetyl-CoA acyltransferase: CVV72_16480, CVV72_22505.
* 3-Oxo-OPC4-CoA => (+)-7-Isojasmonic acid CoA. (+)-7-Isojasmonic acid CoA + Acetyl-CoA <=> CoA + 3-Oxo-OPC4-CoA (R07899, EC 2.3.1.16). Catalysed by acetyl-CoA acyltransferase: CVV72_16480, CVV72_22505.

This pathway is alpha-Linolenic acid metabolism - Amycolatopsis sp. TNS106.
KEGG pathway amys00592
Class: Metabolism > Lipid metabolism
